One subsystem of Path2Models BMID000000141338, a genome-scale metabolic model of Croceibacter atlanticus (strain ATCC BAA-628 / HTCC2559 / KCTC 12090): 1 reaction and 3 genes.
The model assigns no subsystems; reactions are grouped by the KEGG pathway of their KEGG reaction, so a group may be only a fragment of its pathway. Arrows are two-way because the pipeline did not curate directions.

1. L-tyrosine:2-oxoglutarate aminotransferase, EC 2.6.1.1, 2.6.1.5, 2.6.1.57, 2.6.1.9
   2-oxoglutarate + L-tyrosine zwitterion <-> 3-(4-hydroxyphenyl)pyruvate + L-glutamate  (intracellular)
   Genes: CA2559_RS07335 [CA2559_07350] or CA2559_RS07805 [CA2559_07891] or hisC [CA2559_09006]

Subsystem: Novobiocin biosynthesis